One subsystem of Model Exported from COBRA Toolbox (emilpaulitz/PCM), a genome-scale metabolic model of an organism or community that the file does not name: 9 reactions and 5 genes.

1. dimethylallyltranstransferase_d0, EC 2.5.1.1
   [PR0101] Isopentenyl_diphosphate + Dimethylallyl_diphosphate + 0.446876 prot_standard => Diphosphate, Pyrophosphate + Geranyl_diphosphate  (chloroplast)

2. 2-C-methyl-D-erythritol_4-phosphate_cytidylyltransferase (reversible), EC 2.7.7.60
   Diphosphate, Pyrophosphate + 4-Cytidine_5-diphospho-2-C-methyl-D-erythritol + 0.423622 prot_G00493 => H+, proton + 2-C-Methyl-D-erythritol_4-phosphate + Cytidine triphosphate  (chloroplast)
   Genes: ATKyr_1_2G12700

3. 1-deoxy-D-xylulose-5-phosphate_isomeroreductase (reversible), EC 1.1.1.267
   NADPH + H+, proton + 1-Deoxy-D-xylulose_5-phosphate + 2.7279 prot_G01366 => NADP+ + 2-C-Methyl-D-erythritol_4-phosphate  (chloroplast)
   Genes: ATKyr_1_5G61420

4. 1-deoxy-D-xylulose-5-phosphate_isomeroreductase, EC 1.1.1.267
   NADP+ + 2-C-Methyl-D-erythritol_4-phosphate + 2.7279 prot_G01366 => NADPH + H+, proton + 1-Deoxy-D-xylulose_5-phosphate  (chloroplast)
   Genes: ATKyr_1_5G61420

5. 1-deoxy-D-xylulose-5-phosphate_synthase, EC 2.2.1.7
   Pyruvate + H+, proton + Glyceraldehyde 3-phosphate + 31.6001 prot_G00883 => 1-Deoxy-D-xylulose_5-phosphate + CO2, carbon dioxide  (chloroplast)
   Genes: ATKyr_1_3G30770

6. 1-deoxy-D-xylulose-5-phosphate_synthase, EC 2.2.1.7
   Pyruvate + H+, proton + Glyceraldehyde 3-phosphate + 33.4733 prot_G01181 => 1-Deoxy-D-xylulose_5-phosphate + CO2, carbon dioxide  (chloroplast)
   Genes: ATKyr_1_4G22950

7. (E)-4-hydroxy-3-methylbut-2-enyl-diphosphate synthase, EC 1.17.7.1
   H+, proton + 2 Reduced ferredoxin + 2-C-Methyl-D-erythritol 2 4-cyclodiphosphate + 0.446876 prot_standard => H2O, water + 2 Oxidized ferredoxin + [PR0101] 1-Hydroxy-2-methyl-2-butenyl_4-diphosphate  (chloroplast)

8. 2-C-methyl-D-erythritol 4-phosphate cytidylyltransferase, EC 2.7.7.60
   H+, proton + 2-C-Methyl-D-erythritol_4-phosphate + Cytidine triphosphate + 0.423622 prot_G00493 => Diphosphate, Pyrophosphate + 4-Cytidine_5-diphospho-2-C-methyl-D-erythritol  (chloroplast)
   Genes: ATKyr_1_2G12700

9. CDP-ME_kinase, EC 2.7.1.148
   Adenosine 5-triphosphate + 4-Cytidine_5-diphospho-2-C-methyl-D-erythritol + 0.487235 prot_G00492 => Adenosine 5-diphosphate + H+, proton + 2-Phospho-4-cytidine_5-diphospho-2-C-methyl-D-erythritol  (chloroplast)
   Genes: ATKyr_1_2G27640

Genes: ATKyr_1_2G27640, ATKyr_1_5G61420, ATKyr_1_3G30770, ATKyr_1_4G22950, ATKyr_1_2G12700

Subsystem: terpenoid backbone biosynthesis, MEP/DOXP pathway